beta-Alanine metabolism in Thermotoga naphthophila (strain ATCC BAA-489 / DSM 13996 / JCM 10882 / RKU-10)
Subsystem of Path2Models BMID000000140794, a genome-scale metabolic model of Thermotoga naphthophila (strain ATCC BAA-489 / DSM 13996 / JCM 10882 / RKU-10). It holds 3 reactions and 5 genes.
The model assigns no subsystems; reactions are grouped by the KEGG pathway of their KEGG reaction, so a group may be only a fragment of its pathway. Arrows are two-way because the pipeline did not curate directions.

reaction | equation | compartment | EC | gene rule | PMID
MNXR4895_i: S-adenosylmethioninamine:spermidine 3-aminopropyltransferase | H(+) + 5'-S-methyl-5'-thioadenosine + spermine(4+) ⇌ spermidine(3+) + S-adenosylmethioninaminium | intracellular | 2.5.1.16, 2.5.1.22 | Tnap_0450 | -
MNXR4088_i: (R)-Pantoate:beta-alanine ligase (AMP-forming) | H(+) + diphosphate(3-) + AMP + (R)-pantothenate ⇌ beta-alanine zwitterion + ATP + (R)-pantoate | intracellular | 6.3.2.1 | Tnap_1690 or MetaCyc_GC5O_1741_MONOMER | -
MNXR855_i: L-aspartate 1-carboxy-lyase (beta-alanine-forming) | H(+) + L-aspartate(1-) ⇌ CO(2) + beta-alanine zwitterion | intracellular | 4.1.1.11, 4.1.1.15 | Tnap_1805 or MetaCyc_GC5O_1856_MONOMER | -